One subsystem of AGORA2 Escherichia coli DEC13E, a genome-scale metabolic model of Escherichia coli DEC13E, version 2.01: 33 reactions and 50 genes.

1. 2-dehydro-3-deoxy-D-pentonate aldolase
   2-Dehydro-3-deoxy-L-pentonate <=> glycolaldehyde + Pyruvate  (cytosol)
   Genes: WP_001198699.1

2. 2-Dehydro-3-deoxy-D-fuconate glycolaldehyde
   2-Dehydro-3-deoxy-D-fuconate <=> (R)-lactaldehyde + Pyruvate  (cytosol)
   Genes: WP_001198699.1

3. lacaldehyde reductase (R-propane-1,2-diol forming), EC 1.1.1.77
   H+ + (R)-lactaldehyde + NADH <=> (R)-propane-1,2-diol + NAD+  (cytosol)
   Genes: WP_000013588.1 or BD77_RS08045

4. Lacaldehyde reductase (R-propane-1,2-diol forming), NADPH, EC 1.1.1.21
   H+ + (R)-lactaldehyde + NADPH <=> (R)-propane-1,2-diol + NADP+  (cytosol)
   Genes: WP_001058807.1

5. arabinose-5-phosphate isomerase, EC 5.3.1.13
   D-ribulose 5-phosphate(2-) <=> D-Arabinose 5-phosphate  (cytosol)
   Genes: BD77_RS05870 or BD77_RS07820

6. ATP:D-arabinose 5-phosphotransferase
   D-Arabinose + ATP <=> ADP + D-Arabinose 5-phosphate + H+  (cytosol)
   Genes: BD77_RS03555

7. L-Arabitol:NAD+ 1-oxidoreductase
   L-arabinitol + NAD+ <=> L-arabinose + H+ + NADH  (cytosol)
   Genes: WP_001058807.1

8. L-arabinitol:NADP oxidoreductase, EC 1.1.1.21
   L-arabinitol + NADP+ <=> L-arabinose + H+ + NADPH  (cytosol)
   Genes: WP_001058807.1

9. L-arabinose isomerase, EC 5.3.1.4
   L-arabinose <=> L-Ribulose  (cytosol)
   Genes: (WP_000151734.1 or BD77_RS22110) or (BD77_RS11800 or BD77_RS11730 or WP_001170701.1 or BD77_RS14190)

10. altronate hydrolase, EC 4.2.1.7
   D-Altronate => 2-Dehydro-3-deoxy-D-gluconate + H2O  (cytosol)
   Genes: BD77_RS06395

11. 2-dehydro-3-deoxygluconokinase, EC 2.7.1.178, 2.7.1.45
   2-Dehydro-3-deoxy-D-gluconate + ATP => 2-Dehydro-3-deoxy-D-gluconate 6-phosphate + ADP + H+  (cytosol)
   Genes: BD77_RS04420

12. 2-deoxy-D-gluconate 3-dehydrogenase
   2-Dehydro-3-deoxy-D-gluconate + NAD+ <=> 2,5-Diketo-3-deoxy-D-gluconate + H+ + NADH  (cytosol)
   Genes: BD77_RS07095 or BD77_RS07825 or WP_000603518.1

13. 2-deoxy-D-gluconate 3-dehydrogenase
   2-Deoxy-D-gluconate + NAD+ <=> 3-Dehydro-2-deoxy-D-gluconate + H+ + NADH  (cytosol)
   Genes: WP_000603518.1 or BD77_RS07825 or BD77_RS07095

14. D ribose aldose ketose isomerase
   D-ribose <=> D-ribulose  (cytosol)
   Genes: BD77_RS15705

15. L-Galactono-1,4-lactone:oxygen 3-oxidoreductase
   L-Galactono-1,4-lactone + O2 <=> L-ascorbate + Hydrogen peroxide + H+  (cytosol)
   Genes: WP_000853970.1

16. D-Gluconate:NAD+ 5-oxidoreductase
   D-gluconate + NAD+ <=> 5-Dehydro-D-gluconate + H+ + NADH  (cytosol)
   Genes: WP_000345754.1

17. D-Galactono-1,4-lactone hydroxyacylhydrolase
   gamma-D-Galactonolactone + H2O <=> D-Galactonate + H+  (cytosol)
   Genes: WP_000635545.1

18. ATP:D-galacturonate 1-phosphotransferase
   ATP + D-Galacturonate <=> ADP + D-Galacturonate 1-phosphate  (cytosol)
   Genes: WP_001295424.1

19. glucuronate isomerase (D-glucuronate), EC 5.3.1.12
   D-glucuronate <=> D-Fructuronate  (cytosol)
   Genes: (WP_000187441.1 or BD77_RS06390) or WP_000586435.1

20. Mannonate oxidoreductase, EC 1.1.1.57
   D-Mannonate + NAD+ <=> D-Fructuronate + H+ + NADH  (cytosol)
   Genes: (WP_000527756.1 or BD77_RS14370 or BD77_RS00455 or WP_000848214.1) or WP_000208194.1

21. glucuronate isomerase (D-galacturonate), EC 5.3.1.12
   D-Galacturonate <=> D-Tagaturonate  (cytosol)
   Genes: (WP_000187441.1 or BD77_RS06390) or WP_000586435.1

22. tagaturonate reductase, EC 1.1.1.58
   D-Altronate + NAD+ <=> H+ + NADH + D-Tagaturonate  (cytosol)
   Genes: WP_000854633.1 or BD77_RS14490

23. 3-keto-L-gulonate 6-phosphate decarboxylase, EC 4.1.1.85
   3-keto-L-gulonate-6-phosphate + H+ => CO2 + L-Xylulose 5-phosphate  (cytosol)
   Genes: BD77_RS00905

24. L-ribulose-5-phosphate 3-epimerase, EC 5.1.3.22, 5.-.-.-
   L-Ribulose 5-phosphate <=> L-Xylulose 5-phosphate  (cytosol)
   Genes: 868200.3.3784_38.peg

25. D-mannonate hydrolyase, EC 4.2.1.8
   D-Mannonate => 2-Dehydro-3-deoxy-D-gluconate + H2O  (cytosol)
   Genes: WP_000438565.1 or BD77_RS00460

26. ATP:D-ribulose-5-phosphate 1-phosphotransferase, EC 2.7.1.19
   ATP + D-ribulose 5-phosphate(2-) <=> ADP + H+ + D-Ribulose 1,5-bisphosphate  (cytosol)
   Genes: WP_001274680.1 or BD77_RS00095

27. L-ribulose-phosphate 4-epimerase, EC 5.1.3.4
   L-Ribulose 5-phosphate <=> D-xylulose 5-phosphate(2-)  (cytosol)
   Genes: BD77_RS22115 or WP_000888668.1

28. Rhamnulokinase, EC 2.7.1.5
   ATP + L-xylulose <=> ADP + H+ + L-Xylulose 1-phosphate  (cytosol)
   Genes: BD77_RS02460 or WP_000144045.1

29. UDP-glucose 4,6-hydro-lyase (UDP-4-dehydro-6-deoxy-D-glucose-forming)
   UDPglucose <=> H2O + UDP-4-dehydro-6-deoxy-D-glucose  (cytosol)
   Genes: BD77_RS00460 or WP_000438565.1

30. UDPglucoseNAD+ oxidoreductase, EC 1.1.1.22
   H2O + 2 NAD+ + UDPglucose <=> 3 H+ + 2 NADH + UDP-D-glucuronate  (cytosol)
   Genes: WP_000704839.1 or BD77_RS11850

31. xylose isomerase, EC 5.3.1.5
   aldehydo-D-xylose <=> D-xylulose  (cytosol)
   Genes: (WP_001149592.1 or BD77_RS04190) or (BD77_RS01805 or WP_000790009.1)

32. 3-Dehydro-L-gulonate:NAD+ 2-oxidoreductase, EC 1.1.1.130
   3-dehydro-L-gulonate + NADP+ <=> (4R,5S)-4,5,6-trihydroxy-2,3-dioxohexanoate + H+ + NADPH  (cytosol)
   Genes: BD77_RS04145 or BD77_RS04145

33. 2,3 dioxo-L-gulonate reductase, EC 1.1.1.-
   (4R,5S)-4,5,6-trihydroxy-2,3-dioxohexanoate + H+ + NADH => 3-dehydro-L-gulonate + NAD+  (cytosol)
   Genes: BD77_RS04145 or BD77_RS04145

Subsystem: Pentose and glucuronate interconversions